# Cardiolipin Biosynthesis CL(16:1(9Z)/22:6(4Z,7Z,10Z,13Z,16Z,19Z)/18:1(9Z)/16:1(9Z)) (SMP0078099, PW079115)

Organism: Bos taurus
Category: Metabolite Pathway / Metabolic
Propagated by homology from SMP0027901

## Summary
Cardiolipin (CL) is an important component of the inner mitochondrial membrane where it constitutes about 20% of the total lipid composition. It is essential for the optimal function of numerous enzymes that are involved in mitochondrial energy metabolism. (Wikipedia) Cardiolipin biosynthesis occurs mainly in the mitochondria, but there also exists an alternative synthesis route for CDP-diacylglycerol that takes place in the endoplasmic reticulum. This second route may supplement this pathway. All membrane-localized enzymes are coloured dark green in the image. First, dihydroxyacetone phosphate (or glycerone phosphate) from glycolysis is used by the cytosolic enzyme glycerol-3-phosphate dehydrogenase [NAD(+)] to synthesize sn-glycerol 3-phosphate. Second, the mitochondrial outer membrane enzyme glycerol-3-phosphate acyltransferase esterifies an acyl-group to the sn-1 position of sn-glycerol 3-phosphate to form 1-acyl-sn-glycerol 3-phosphate (lysophosphatidic acid or LPA). Third, the enzyme 1-acyl-sn-glycerol-3-phosphate acyltransferase converts LPA into phosphatidic acid (PA or 1,2-diacyl-sn-glycerol 3-phosphate) by esterifying an acyl-group to the sn-2 position of the glycerol backbone. PA is then transferred to the inner mitochondrial membrane to continue cardiolipin synthesis. Fourth, magnesium-dependent phosphatidate cytidylyltransferase catalyzes the conversion of PA into CDP-diacylglycerol. Fifth, CDP-diacylglycerol--glycerol-3-phosphate 3-phosphatidyltransferase synthesizes phosphatidylglycerophosphate (PGP). Sixth, phosphatidylglycerophosphatase and protein-tyrosine phosphatase dephosphorylates PGP to form phosphatidylglycerol (PG). Last, cardiolipin synthase catalyzes the synthesis of cardiolipin by transferring a phosphatidyl group from a second CDP-diacylglycerol to PG. It requires a divalent metal cation cofactor.

## Proteins
Glycerol-3-phosphate dehydrogenase [NAD(+)], cytoplasmic (GPD1, Q5EA88); Phosphatidate cytidylyltransferase 2 (CDS2, A0JNC1); Dihydroxyacetone phosphate acyltransferase (GNPAT, A4IF87); CDP-diacylglycerol--glycerol-3-phosphate 3-phosphatidyltransferase, mitochondrial (PGS1, Q2KJ28); CRLS1 protein (CRLS1, A5PJS7); Protein tyrosine phosphatase, mitochondrial 1 (PTPMT1, Q2NKZ7); 1-acyl-sn-glycerol-3-phosphate acyltransferase delta (AGPAT4, Q5E9R2)

## Metabolites
CDP-DG(16:1(9Z)/22:6(4Z,7Z,10Z,13Z,16Z,19Z)); CDP-DG(18:1(9Z)/16:1(9Z)); CL(16:1(9Z)/22:6(4Z,7Z,10Z,13Z,16Z,19Z)/18:1(9Z)/16:1(9Z)); Coenzyme A; Cytidine monophosphate; Cytidine triphosphate; Dihydroxyacetone phosphate; Docosahexaenoyl-CoA; Glycerol 3-phosphate; Hydrogen Ion; LPA(16:1(9Z)/0:0); NAD; NADH; PA(16:1(9Z)/22:6(4Z,7Z,10Z,13Z,16Z,19Z)); PG(16:1(9Z)/22:6(4Z,7Z,10Z,13Z,16Z,19Z)); PGP(16:1(9Z)/22:6(4Z,7Z,10Z,13Z,16Z,19Z)); Palmitoleyl-CoA; Phosphate; Pyrophosphate; Water

## Reactions and transport
1. NADH + Dihydroxyacetone phosphate + Hydrogen Ion => NAD + Glycerol 3-phosphate; catalyst: Glycerol-3-phosphate dehydrogenase [NAD(+)], cytoplasmic (GPD1)
2. Palmitoleyl-CoA + Glycerol 3-phosphate => Coenzyme A + LPA(16:1(9Z)/0:0); catalyst: Dihydroxyacetone phosphate acyltransferase (GNPAT)
3. Docosahexaenoyl-CoA + LPA(16:1(9Z)/0:0) => Coenzyme A + PA(16:1(9Z)/22:6(4Z,7Z,10Z,13Z,16Z,19Z)); catalyst: 1-acyl-sn-glycerol-3-phosphate acyltransferase delta (AGPAT4)
4. Transport: PA(16:1(9Z)/22:6(4Z,7Z,10Z,13Z,16Z,19Z)) [Mitochondrial Outer Membrane] => PA(16:1(9Z)/22:6(4Z,7Z,10Z,13Z,16Z,19Z)) [Mitochondrial Inner Membrane]
5. PA(16:1(9Z)/22:6(4Z,7Z,10Z,13Z,16Z,19Z)) + Cytidine triphosphate => CDP-DG(16:1(9Z)/22:6(4Z,7Z,10Z,13Z,16Z,19Z)) + Pyrophosphate; catalyst: Phosphatidate cytidylyltransferase 2 (CDS2); EC 2.7.7.41
6. CDP-DG(16:1(9Z)/22:6(4Z,7Z,10Z,13Z,16Z,19Z)) + Glycerol 3-phosphate => PGP(16:1(9Z)/22:6(4Z,7Z,10Z,13Z,16Z,19Z)) + Cytidine monophosphate; catalyst: CDP-diacylglycerol--glycerol-3-phosphate 3-phosphatidyltransferase, mitochondrial (PGS1); EC 2.7.8.5
7. PGP(16:1(9Z)/22:6(4Z,7Z,10Z,13Z,16Z,19Z)) + Water => PG(16:1(9Z)/22:6(4Z,7Z,10Z,13Z,16Z,19Z)) + Phosphate; catalyst: Protein tyrosine phosphatase, mitochondrial 1 (PTPMT1)
8. CDP-DG(18:1(9Z)/16:1(9Z)) + PG(16:1(9Z)/22:6(4Z,7Z,10Z,13Z,16Z,19Z)) => Cytidine monophosphate + CL(16:1(9Z)/22:6(4Z,7Z,10Z,13Z,16Z,19Z)/18:1(9Z)/16:1(9Z)); catalyst: CRLS1 protein (CRLS1)

## Linked pathways
Glycolysis via Dihydroxyacetone phosphate

## References
PMID 22409430, PMID 16305752, PMID 19393038